Valine, leucine and isoleucine degradation in Achromobacter xylosoxidans
Subsystem of Achromobacter xylosoxidans GCA_028462445.1 (cristalzucsd/Achromobacter_xylosoxidans), a genome-scale metabolic model of Achromobacter xylosoxidans. It holds 3 reactions and 7 genes.
The model file names no subsystems; reactions are grouped by the subsystem or pathway that their identifiers have in BiGG, VMH, KEGG or MetaCyc, so a group may be only a fragment of its pathway.

reaction | equation | compartment | EC | gene rule | PMID
2-oxoisovalerate dehydrogenase (acylating; 4-methyl-2-oxopentaoate) | NAD+ + 4-Methyl-2-oxopentanoate + CoA ⇌ NADH + CO2 + Isovaleryl-CoA | cytoplasm | 1.2.1, 1.2.1.25 | G_MDC6163073__46__1 [MDC6163073.1] and G_MDC6163071__46__1 [MDC6163071.1] and G_MDC6163074__46__1 [MDC6163074.1] and G_MDC6163073__46__1 [MDC6163073.1] | -
Methylcrotonoyl-CoA carboxylase | ATP + Bicarbonate + 3-Methylbut-2-enoyl-CoA → H+ + ADP + Phosphate + 3-Methylglutaconyl-CoA | cytoplasm | 6.4.1.4 | G_MDC6164293__46__1 [MDC6164293.1] and G_MDC6164292__46__1 [MDC6164292.1] | -
Methylglutaconyl-CoA hydratase | H2O + 3-Methylglutaconyl-CoA ⇌ Hydroxymethylglutaryl CoA | cytoplasm | 4.2.1.18 | G_MDC6162394__46__1 [MDC6162394.1] or G_MDC6165721__46__1 [MDC6165721.1] | -